Cardiolipin Biosynthesis CL(16:0/20:4(5Z,8Z,11Z,14Z)/20:4(5Z,8Z,11Z,14Z)/22:1(13Z)) (SMP0098662, PW099685)

Organism: Drosophila melanogaster
Category: Metabolic

Summary
Cardiolipin (CL) is an important component of the inner mitochondrial membrane where it constitutes about 20% of the total lipid composition. It is essential for the optimal function of numerous enzymes that are involved in mitochondrial energy metabolism (Wikipedia). Cardiolipin biosynthesis occurs mainly in the mitochondria, but there also exists an alternative synthesis route for CDP-diacylglycerol that takes place in the endoplasmic reticulum. This second route may supplement this pathway. All membrane-localized enzymes are coloured dark green in the image. First, dihydroxyacetone phosphate (or glycerone phosphate) from glycolysis is used by the cytosolic enzyme glycerol-3-phosphate dehydrogenase [NAD(+)] to synthesize sn-glycerol 3-phosphate. Second, the mitochondrial outer membrane enzyme glycerol-3-phosphate acyltransferase esterifies an acyl-group to the sn-1 position of sn-glycerol 3-phosphate to form 1-acyl-sn-glycerol 3-phosphate (lysophosphatidic acid or LPA). Third, the enzyme 1-acyl-sn-glycerol-3-phosphate acyltransferase converts LPA into phosphatidic acid (PA or 1,2-diacyl-sn-glycerol 3-phosphate) by esterifying an acyl-group to the sn-2 position of the glycerol backbone. PA is then transferred to the inner mitochondrial membrane to continue cardiolipin synthesis. Fourth, magnesium-dependent phosphatidate cytidylyltransferase catalyzes the conversion of PA into CDP-diacylglycerol. Fifth, CDP-diacylglycerol--glycerol-3-phosphate 3-phosphatidyltransferase synthesizes phosphatidylglycerophosphate (PGP). Sixth, phosphatidylglycerophosphatase and protein-tyrosine phosphatase dephosphorylates PGP to form phosphatidylglycerol (PG). Last, cardiolipin synthase catalyzes the synthesis of cardiolipin by transferring a phosphatidyl group from a second CDP-diacylglycerol to PG. It requires a divalent metal cation cofactor.

Reactions
1. NADH + Dihydroxyacetone phosphate + Hydrogen Ion => NAD + Glycerol 3-phosphate; catalyst: Glycerol-3-phosphate dehydrogenase [NAD(+)], cytoplasmic (Gpdh)
2. Palmityl-CoA + Glycerol 3-phosphate => Coenzyme A + LPA(16:0/0:0); catalyst: BcDNA.GH07066 (mino)
3. Arachidonyl-CoA + LPA(16:0/0:0) => Coenzyme A + PA(16:0/20:4(5Z,8Z,11Z,14Z)); catalyst: 1-acyl-sn-glycerol-3-phosphate acyltransferase (Agpat1)
4. Transport: PA(16:0/20:4(5Z,8Z,11Z,14Z)) [Mitochondrial Outer Membrane] => PA(16:0/20:4(5Z,8Z,11Z,14Z)) [Mitochondrial Inner Membrane]
5. Cytidine triphosphate + PA(16:0/20:4(5Z,8Z,11Z,14Z)) => CDP-DG(16:0/20:4(5Z,8Z,11Z,14Z)) + Pyrophosphate; catalyst: Phosphatidate cytidylyltransferase (CdsA-RA); EC 2.7.7.41
6. CDP-DG(16:0/20:4(5Z,8Z,11Z,14Z)) + Glycerol 3-phosphate => Cytidine monophosphate + PGP(16:0/20:4(5Z,8Z,11Z,14Z)); catalyst: CDP-diacylglycerol--glycerol-3-phosphate 3-phosphatidyltransferase (PL D); EC 2.7.8.5
7. Water + PGP(16:0/20:4(5Z,8Z,11Z,14Z)) => PG(16:0/20:4(5Z,8Z,11Z,14Z)) + Phosphate; catalyst: Phosphatidylglycerophosphatase and protein-tyrosine phosphatase 1 (PTPMT1)
8. PG(16:0/20:4(5Z,8Z,11Z,14Z)) + CDP-DG(20:4(5Z,8Z,11Z,14Z)/22:1(13Z)) => Cytidine monophosphate + CL(16:0/20:4(5Z,8Z,11Z,14Z)/20:4(5Z,8Z,11Z,14Z)/22:1(13Z)); catalyst: Probable cardiolipin synthase (CMP-forming) (CLS)

Linked pathways
Glycolysis via Dihydroxyacetone phosphate

Proteins
Phosphatidate cytidylyltransferase (CdsA-RA, B6IDT4); BcDNA.GH07066 (mino, Q9Y137); 1-acyl-sn-glycerol-3-phosphate acyltransferase (Agpat1, Q9VYJ4); Glycerol-3-phosphate dehydrogenase [NAD(+)], cytoplasmic (Gpdh, Q9VML0); CDP-diacylglycerol--glycerol-3-phosphate 3-phosphatidyltransferase (PL D, Q9VE36); Phosphatidylglycerophosphatase and protein-tyrosine phosphatase 1 (PTPMT1, Q9VCI6); Probable cardiolipin synthase (CMP-forming) (CLS, Q9VBN4)

Metabolites
Arachidonyl-CoA; CDP-DG(16:0/20:4(5Z,8Z,11Z,14Z)); CDP-DG(20:4(5Z,8Z,11Z,14Z)/22:1(13Z)); CL(16:0/20:4(5Z,8Z,11Z,14Z)/20:4(5Z,8Z,11Z,14Z)/22:1(13Z)); Coenzyme A; Cytidine monophosphate; Cytidine triphosphate; Dihydroxyacetone phosphate; Glycerol 3-phosphate; Hydrogen Ion; LPA(16:0/0:0); NAD; NADH; PA(16:0/20:4(5Z,8Z,11Z,14Z)); PG(16:0/20:4(5Z,8Z,11Z,14Z)); PGP(16:0/20:4(5Z,8Z,11Z,14Z)); Palmityl-CoA; Phosphate; Pyrophosphate; Water